Fatty acid synthesis in Helicobacter pylori GAM210Bi
Subsystem of AGORA2 Helicobacter pylori GAM210Bi, a genome-scale metabolic model of Helicobacter pylori GAM210Bi, version 2.01. It holds 99 reactions and 6 genes.
Reactions are grouped by the subsystem they have in other AGORA2 strains.

reaction | equation | compartment | EC | gene rule | PMID
3OAS2M3: 2-methylpropionyl-ACPmalonyl-[acyl-carrier-protein] C-acyltransferase (decarboxylating) | 2-methylpropionyl-ACP,isobutyryl-ACP + H+ + Malonyl-[acyl-carrier protein] → 4-methyl-3-oxo-pentanoyl-ACP + acyl carrier protein + CO2 | cytoplasm | 2.3.1.41 | HMPREF1404_RS09445 and HMPREF1404_RS08860 | -
3OAR4M5: 4-methyl-3-oxo-pentanoyl-ACPNADP+ oxidoreductase | 4-methyl-3-oxo-pentanoyl-ACP + H+ + NADPH ⇌ 4-methyl-3-hydroxy-pentanoyl-ACP + NADP+ | cytoplasm | 1.1.1.100 | HMPREF1404_RS09435 or HMPREF1404_RS04755 | -
3OAS3M4: 3-methylbutanoyl-ACPmalonyl-[acyl-carrier-protein] C-acyltransferase (decarboxylating) | 3-methylbutanoyl-ACP,isovaleryl-ACP + H+ + Malonyl-[acyl-carrier protein] → 5-methyl-3-oxo-hexanoyl-ACP + acyl carrier protein + CO2 | cytoplasm | 2.3.1.41 | HMPREF1404_RS09445 and HMPREF1404_RS08860 | -
3OAR5M6: 5-methyl-3-oxo-hexanoyl-ACPNADP+ oxidoreductase | 5-methyl-3-oxo-hexanoyl-ACP + H+ + NADPH ⇌ 5-methyl-3-hydroxy-hexanoyl-ACP + NADP+ | cytoplasm | 1.1.1.100 | HMPREF1404_RS04755 or HMPREF1404_RS09435 | -
3HAD5M6: 5-methyl-3-hydroxy-hexanoyl-ACP hydro-lyase | 5-methyl-3-hydroxy-hexanoyl-ACP → 5-methyl-trans-hex-2-enoyl-ACP + H2O | cytoplasm | 4.2.1.59 | - | -
EAR5M6x: 5-methyl-trans-hex-2-enoyl-ACPNAD+ oxidoreductase (A-specific) | 5-methyl-trans-hex-2-enoyl-ACP + H+ + NADH → 5-methyl-hexanoyl-ACP + NAD+ | cytoplasm | 1.3.1.9 | HMPREF1404_RS08895 | -
3OAS5M6: 5-methyl-hexanoyl-ACPmalonyl-[acyl-carrier-protein] C-acyltransferase (decarboxylating) | 5-methyl-hexanoyl-ACP + H+ + Malonyl-[acyl-carrier protein] → 7-methyl-3-oxo-octanoyl-ACP + acyl carrier protein + CO2 | cytoplasm | 2.3.1.41 | HMPREF1404_RS08860 and HMPREF1404_RS09445 | -
3OAR7M8: 7-methyl-3-oxo-octanoyl-ACPNADP+ oxidoreductase | 7-methyl-3-oxo-octanoyl-ACP + H+ + NADPH ⇌ 7-methyl-3-hydroxy-octanoyl-ACP + NADP+ | cytoplasm | 1.1.1.100 | HMPREF1404_RS09435 or HMPREF1404_RS04755 | -
3HAD7M8: 7-methyl-3-hydroxy-octanoyl-ACP hydro-lyase | 7-methyl-3-hydroxy-octanoyl-ACP → 7-methyl-trans-oct-2-enoyl-ACP + H2O | cytoplasm | 4.2.1.59 | - | -
EAR7M8x: 7-methyl-trans-oct-2-enoyl-ACPNAD+ oxidoreductase (A-specific) | 7-methyl-trans-oct-2-enoyl-ACP + H+ + NADH → 7-methyl-octanoyl-ACP + NAD+ | cytoplasm | 1.3.1.9 | HMPREF1404_RS08895 | -
3OAS7M8: 7-methyl-octanoyl-ACPmalonyl-[acyl-carrier-protein] C-acyltransferase (decarboxylating) | 7-methyl-octanoyl-ACP + H+ + Malonyl-[acyl-carrier protein] → 9-methyl-3-oxo-decanoyl-ACP + acyl carrier protein + CO2 | cytoplasm | 2.3.1.41 | HMPREF1404_RS08860 and HMPREF1404_RS09445 | -
3OAR9M10: 9-methyl-3-oxo-decanoyl-ACPNADP+ oxidoreductase | 9-methyl-3-oxo-decanoyl-ACP + H+ + NADPH ⇌ 9-methyl-3-hydroxy-decanoyl-ACP + NADP+ | cytoplasm | 1.1.1.100 | HMPREF1404_RS04755 or HMPREF1404_RS09435 | -
3HAD9M10: 9-methyl-3-hydroxy-decanoyl-ACP hydro-lyase | 9-methyl-3-hydroxy-decanoyl-ACP → 9-methyl-trans-dec-2-enoyl-ACP + H2O | cytoplasm | 4.2.1.59 | - | -
EAR9M10x: 9-methyl-trans-dec-2-enoyl-ACPNAD+ oxidoreductase (A-specific) | 9-methyl-trans-dec-2-enoyl-ACP + H+ + NADH → 9-methyl-decanoyl-ACP + NAD+ | cytoplasm | 1.3.1.9 | HMPREF1404_RS08895 | -
3OAS9M10: 9-methyl-decanoyl-ACPmalonyl-[acyl-carrier-protein] C-acyltransferase (decarboxylating) | 9-methyl-decanoyl-ACP + H+ + Malonyl-[acyl-carrier protein] → 11-methyl-3-oxo-dodecanoyl-ACP + acyl carrier protein + CO2 | cytoplasm | 2.3.1.41 | HMPREF1404_RS09445 and HMPREF1404_RS08860 | -
3OAR11M12: 11-methyl-3-oxo-dodecanoyl-ACPNADP+ oxidoreductase | 11-methyl-3-oxo-dodecanoyl-ACP + H+ + NADPH ⇌ 11-methyl-3-hydroxy-dodecanoyl-ACP + NADP+ | cytoplasm | 1.1.1.100 | HMPREF1404_RS04755 or HMPREF1404_RS09435 | -
3HAD11M12: 11-methyl-3-hydroxy-dodecanoyl-ACP hydro-lyase | 11-methyl-3-hydroxy-dodecanoyl-ACP → 11-methyl-trans-dodec-2-enoyl-ACP + H2O | cytoplasm | 4.2.1.59 | - | -
EAR11M12x: 11-methyl-trans-dodec-2-enoyl-ACPNAD+ oxidoreductase (A-specific) | 11-methyl-trans-dodec-2-enoyl-ACP + H+ + NADH → 11-methyl-dodecanoyl-ACP + NAD+ | cytoplasm | 1.3.1.9 | HMPREF1404_RS08895 | -
3OAS11M12: 11-methyl-dodecanoyl-ACPmalonyl-[acyl-carrier-protein] C-acyltransferase (decarboxylating) | 11-methyl-dodecanoyl-ACP + H+ + Malonyl-[acyl-carrier protein] → 13-methyl-3-oxo-tetra-decanoyl-ACP + acyl carrier protein + CO2 | cytoplasm | 2.3.1.41 | HMPREF1404_RS08860 and HMPREF1404_RS09445 | -
3OAR13M14: 13-methyl-3-oxo-tetra-decanoyl-ACPNADP+ oxidoreductase | 13-methyl-3-oxo-tetra-decanoyl-ACP + H+ + NADPH ⇌ 13-methyl-3-hydroxy-tetra-decanoyl-ACP + NADP+ | cytoplasm | 1.1.1.100 | HMPREF1404_RS04755 or HMPREF1404_RS09435 | -
3HAD13M14: 13-methyl-3-hydroxy-tetra-decanoyl-ACP hydro-lyase | 13-methyl-3-hydroxy-tetra-decanoyl-ACP → 13-methyl-trans-tetra-dec-2-enoyl-ACP + H2O | cytoplasm | 4.2.1.59 | - | -
EAR13M14x: 13-methyl-trans-tetra-dec-2-enoyl-ACPNAD+ oxidoreductase (A-specific) | 13-methyl-trans-tetra-dec-2-enoyl-ACP + H+ + NADH → 13-methyl-tetra-decanoyl-ACP + NAD+ | cytoplasm | 1.3.1.9 | HMPREF1404_RS08895 | -
3OAS13M14: 13-methyl-tetra-decanoyl-ACPmalonyl-[acyl-carrier-protein] C-acyltransferase (decarboxylating) | 13-methyl-tetra-decanoyl-ACP + H+ + Malonyl-[acyl-carrier protein] → 15-methyl-3-oxo-hexa-decanoyl-ACP + acyl carrier protein + CO2 | cytoplasm | 2.3.1.41 | HMPREF1404_RS08860 and HMPREF1404_RS09445 | -
3OAR15M16: 15-methyl-3-oxo-hexa-decanoyl-ACPNADP+ oxidoreductase | 15-methyl-3-oxo-hexa-decanoyl-ACP + H+ + NADPH ⇌ 15-methyl-3-hydroxy-hexa-decanoyl-ACP + NADP+ | cytoplasm | 1.1.1.100 | HMPREF1404_RS04755 or HMPREF1404_RS09435 | -
3HAD15M16: 15-methyl-3-hydroxy-hexa-decanoyl-ACP hydro-lyase | 15-methyl-3-hydroxy-hexa-decanoyl-ACP → 15-methyl-trans-hexa-dec-2-enoyl-ACP + H2O | cytoplasm | 4.2.1.59 | - | -
EAR15M16x: 15-methyl-trans-hexa-dec-2-enoyl-ACPNAD+ oxidoreductase (A-specific) | 15-methyl-trans-hexa-dec-2-enoyl-ACP + H+ + NADH → 15-methyl-hexa-decanoyl-ACP + NAD+ | cytoplasm | 1.3.1.9 | HMPREF1404_RS08895 | -
3OAS4M3O6: 4-methyl-3-oxo-hexanoyl-ACPmalonyl-[acyl-carrier-protein] C-acyltransferase (decarboxylating) | 2-methylbutanoyl-ACP,2-methylbutyryl-ACP + H+ + Malonyl-[acyl-carrier protein] → 4-methyl-3-oxo-hexanoyl-ACP + acyl carrier protein + CO2 | cytoplasm | 2.3.1.41 | HMPREF1404_RS09445 and HMPREF1404_RS08860 | -
3OAR4M6: 4-methyl-3-oxo-hexanoyl-ACPNADP+ oxidoreductase | 4-methyl-3-oxo-hexanoyl-ACP + H+ + NADPH ⇌ 4-methyl-3-hydroxy-hexanoyl-ACP + NADP+ | cytoplasm | 1.1.1.100 | HMPREF1404_RS04755 or HMPREF1404_RS09435 | -
3HAD4M6: 4-methyl-3-hydroxy-hexanoyl-ACP hydro-lyase | 4-methyl-3-hydroxy-hexanoyl-ACP → 4-methyl-trans-hex-2-enoyl-ACP + H2O | cytoplasm | 4.2.1.59 | - | -
EAR4M6x: 4-methyl-trans-hex-2-enoyl-ACPNAD+ oxidoreductase (A-specific) | 4-methyl-trans-hex-2-enoyl-ACP + H+ + NADH → 4-methyl-hexanoyl-ACP + NAD+ | cytoplasm | 1.3.1.9 | HMPREF1404_RS08895 | -
3OAS4M6: 4-methyl-hexanoyl-ACPmalonyl-[acyl-carrier-protein] C-acyltransferase (decarboxylating) | 4-methyl-hexanoyl-ACP + H+ + Malonyl-[acyl-carrier protein] → 6-methyl-3-oxo-octanoyl-ACP + acyl carrier protein + CO2 | cytoplasm | 2.3.1.41 | HMPREF1404_RS09445 and HMPREF1404_RS08860 | -
3OAR6M8: 6-methyl-3-oxo-octanoyl-ACPNADP+ oxidoreductase | 6-methyl-3-oxo-octanoyl-ACP + H+ + NADPH ⇌ 6-methyl-3-hydroxy-octanoyl-ACP + NADP+ | cytoplasm | 1.1.1.100 | HMPREF1404_RS09435 or HMPREF1404_RS04755 | -
3HAD6M8: 6-methyl-3-hydroxy-octanoyl-ACP hydro-lyase | 6-methyl-3-hydroxy-octanoyl-ACP → 6-methyl-trans-oct-2-enoyl-ACP + H2O | cytoplasm | 4.2.1.59 | - | -
EAR6M8x: 6-methyl-trans-oct-2-enoyl-ACPNAD+ oxidoreductase (A-specific) | 6-methyl-trans-oct-2-enoyl-ACP + H+ + NADH → 6-methyl-octanoyl-ACP + NAD+ | cytoplasm | 1.3.1.9 | HMPREF1404_RS08895 | -
3OAS6M8: 6-methyl-octanoyl-ACPmalonyl-[acyl-carrier-protein] C-acyltransferase (decarboxylating) | 6-methyl-octanoyl-ACP + H+ + Malonyl-[acyl-carrier protein] → 8-methyl-3-oxo-decanoyl-ACP + acyl carrier protein + CO2 | cytoplasm | 2.3.1.41 | HMPREF1404_RS08860 and HMPREF1404_RS09445 | -
3OAR8M10: 8-methyl-3-oxo-decanoyl-ACPNADP+ oxidoreductase | 8-methyl-3-oxo-decanoyl-ACP + H+ + NADPH ⇌ 8-methyl-3-hydroxy-decanoyl-ACP + NADP+ | cytoplasm | 1.1.1.100 | HMPREF1404_RS09435 or HMPREF1404_RS04755 | -
3HAD8M10: 8-methyl-3-hydroxy-decanoyl-ACP hydro-lyase | 8-methyl-3-hydroxy-decanoyl-ACP → 8-methyl-trans-dec-2-enoyl-ACP + H2O | cytoplasm | 4.2.1.59 | - | -
EAR8M10x: 8-methyl-trans-dec-2-enoyl-ACPNAD+ oxidoreductase (A-specific) | 8-methyl-trans-dec-2-enoyl-ACP + H+ + NADH → 8-methyl-decanoyl-ACP + NAD+ | cytoplasm | 1.3.1.9 | HMPREF1404_RS08895 | -
3OAS8M10: 8-methyl-decanoyl-ACPmalonyl-[acyl-carrier-protein] C-acyltransferase (decarboxylating) | 8-methyl-decanoyl-ACP + H+ + Malonyl-[acyl-carrier protein] → 10-methyl-3-oxo-dodecanoyl-ACP + acyl carrier protein + CO2 | cytoplasm | 2.3.1.41 | HMPREF1404_RS09445 and HMPREF1404_RS08860 | -
3OAR10M12: 10-methyl-3-oxo-dodecanoyl-ACPNADP+ oxidoreductase | 10-methyl-3-oxo-dodecanoyl-ACP + H+ + NADPH ⇌ 10-methyl-3-hydroxy-dodecanoyl-ACP + NADP+ | cytoplasm | 1.1.1.100 | HMPREF1404_RS09435 or HMPREF1404_RS04755 | -
3HAD10M12: 10-methyl-3-hydroxy-dodecanoyl-ACP hydro-lyase | 10-methyl-3-hydroxy-dodecanoyl-ACP → 10-methyl-trans-dodec-2-enoyl-ACP + H2O | cytoplasm | 4.2.1.59 | - | -
EAR10M12x: 10-methyl-trans-dodec-2-enoyl-ACPNAD+ oxidoreductase (A-specific) | 10-methyl-trans-dodec-2-enoyl-ACP + H+ + NADH → 10-methyl-dodecanoyl-ACP + NAD+ | cytoplasm | 1.3.1.9 | HMPREF1404_RS08895 | -
3OAS10M12: 10-methyl-dodecanoyl-ACPmalonyl-[acyl-carrier-protein] C-acyltransferase (decarboxylating) | 10-methyl-dodecanoyl-ACP + H+ + Malonyl-[acyl-carrier protein] → 12-methyl-3-oxo-tetra-decanoyl-ACP + acyl carrier protein + CO2 | cytoplasm | 2.3.1.41 | HMPREF1404_RS08860 and HMPREF1404_RS09445 | -
3OAR12M14: 12-methyl-3-oxo-tetra-decanoyl-ACPNADP+ oxidoreductase | 12-methyl-3-oxo-tetra-decanoyl-ACP + H+ + NADPH ⇌ 12-methyl-3-hydroxy-tetra-decanoyl-ACP + NADP+ | cytoplasm | 1.1.1.100 | HMPREF1404_RS09435 or HMPREF1404_RS04755 | -
3HAD12M14: 12-methyl-3-hydroxy-tetra-decanoyl-ACP hydro-lyase | 12-methyl-3-hydroxy-tetra-decanoyl-ACP → 12-methyl-trans-tetra-dec-2-enoyl-ACP + H2O | cytoplasm | 4.2.1.59 | - | -
EAR12M14x: 12-methyl-trans-tetra-dec-2-enoyl-ACPNAD+ oxidoreductase (A-specific) | 12-methyl-trans-tetra-dec-2-enoyl-ACP + H+ + NADH → 12-methyl-tetra-decanoyl-ACP + NAD+ | cytoplasm | 1.3.1.9 | HMPREF1404_RS08895 | -
3OAS12M14: 12-methyl-tetra-decanoyl-ACPmalonyl-[acyl-carrier-protein] C-acyltransferase (decarboxylating) | 12-methyl-tetra-decanoyl-ACP + H+ + Malonyl-[acyl-carrier protein] → 14-methyl-3-oxo-hexa-decanoyl-ACP + acyl carrier protein + CO2 | cytoplasm | 2.3.1.41 | HMPREF1404_RS08860 and HMPREF1404_RS09445 | -
3OAR14M16: 14-methyl-3-oxo-hexa-decanoyl-ACPNADP+ oxidoreductase | 14-methyl-3-oxo-hexa-decanoyl-ACP + H+ + NADPH ⇌ 14-methyl-3-hydroxy-hexa-decanoyl-ACP + NADP+ | cytoplasm | 1.1.1.100 | HMPREF1404_RS09435 or HMPREF1404_RS04755 | -
3HAD14M16: 14-methyl-3-hydroxy-hexa-decanoyl-ACP hydro-lyase | 14-methyl-3-hydroxy-hexa-decanoyl-ACP → 14-methyl-trans-hexa-dec-2-enoyl-ACP + H2O | cytoplasm | 4.2.1.59 | - | -
EAR14M16x: 14-methyl-trans-hexa-dec-2-enoyl-ACPNAD+ oxidoreductase (A-specific) | 14-methyl-trans-hexa-dec-2-enoyl-ACP + H+ + NADH → 14-methyl-hexa-decanoyl-ACP + NAD+ | cytoplasm | 1.3.1.9 | HMPREF1404_RS08895 | -
EAR10M11x: 10-methyl-trans-undec-2-enoyl-ACPNAD+ oxidoreductase (A-specific) | 10-methyl-trans-undec-2-enoyl-ACP + H+ + NADH → 10-methyl-undecanoyl-ACP + NAD+ | cytoplasm | 1.3.1.9 | HMPREF1404_RS08895 | -
3OAS10M11: 10-methyl-undecanoyl-ACPmalonyl-[acyl-carrier-protein] C-acyltransferase (decarboxylating) | 10-methyl-undecanoyl-ACP + H+ + Malonyl-[acyl-carrier protein] → 12-methyl-3-oxo-tridecanoyl-ACP + acyl carrier protein + CO2 | cytoplasm | 2.3.1.41 | HMPREF1404_RS09445 and HMPREF1404_RS08860 | -
3OAR12M13: 12-methyl-3-oxo-tridecanoyl-ACPNADP+ oxidoreductase | 12-methyl-3-oxo-tridecanoyl-ACP + H+ + NADPH ⇌ 12-methyl-3-hydroxy-tridecanoyl-ACP + NADP+ | cytoplasm | 1.1.1.100 | HMPREF1404_RS04755 or HMPREF1404_RS09435 | -
EAR12M13x: 12-methyl-trans-tridec-2-enoyl-ACPNAD+ oxidoreductase (A-specific) | 12-methyl-trans-tridec-2-enoyl-ACP + H+ + NADH → 12-methyl-tridecanoyl-ACP + NAD+ | cytoplasm | 1.3.1.9 | HMPREF1404_RS08895 | -
3OAS12M13: 12-methyl-tridecanoyl-ACPmalonyl-[acyl-carrier-protein] C-acyltransferase (decarboxylating) | 12-methyl-tridecanoyl-ACP + H+ + Malonyl-[acyl-carrier protein] → 14-methyl-3-oxo-pentadecanoyl-ACP + acyl carrier protein + CO2 | cytoplasm | 2.3.1.41 | HMPREF1404_RS08860 and HMPREF1404_RS09445 | -
3OAR14M15: 14-methyl-3-oxo-pentadecanoyl-ACPNADP+ oxidoreductase | 14-methyl-3-oxo-pentadecanoyl-ACP + H+ + NADPH ⇌ 14-methyl-3-hydroxy-pentadecanoyl-ACP + NADP+ | cytoplasm | 1.1.1.100 | HMPREF1404_RS09435 or HMPREF1404_RS04755 | -
EAR14M15x: 14-methyl-trans-pentadec-2-enoyl-ACPNAD+ oxidoreductase (A-specific) | 14-methyl-trans-pentadec-2-enoyl-ACP + H+ + NADH → 14-methyl-pentadecanoyl-ACP + NAD+ | cytoplasm | 1.3.1.9 | HMPREF1404_RS08895 | -
EAR4M5x: 4-methyl-trans-pent-2-enoyl-ACPNAD+ oxidoreductase (A-specific) | 4-methyl-trans-pent-2-enoyl-ACP + H+ + NADH → 4-methyl-pentanoyl-ACP + NAD+ | cytoplasm | 1.3.1.9 | HMPREF1404_RS08895 | -
3OAS4M5: 4-methyl-pentanoyl-ACPmalonyl-[acyl-carrier-protein] C-acyltransferase (decarboxylating) | 4-methyl-pentanoyl-ACP + H+ + Malonyl-[acyl-carrier protein] → 6-methyl-3-oxo-heptanoyl-ACP + acyl carrier protein + CO2 | cytoplasm | 2.3.1.41 | HMPREF1404_RS08860 and HMPREF1404_RS09445 | -
3OAR6M7: 6-methyl-3-oxo-heptanoyl-ACPNADP+ oxidoreductase | 6-methyl-3-oxo-heptanoyl-ACP + H+ + NADPH ⇌ 6-methyl-3-hydroxy-heptanoyl-ACP + NADP+ | cytoplasm | 1.1.1.100 | HMPREF1404_RS09435 or HMPREF1404_RS04755 | -
EAR6M7x: 6-methyl-trans-hept-2-enoyl-ACPNAD+ oxidoreductase (A-specific) | 6-methyl-trans-hept-2-enoyl-ACP + H+ + NADH → 6-methyl-heptanoyl-ACP + NAD+ | cytoplasm | 1.3.1.9 | HMPREF1404_RS08895 | -
3OAS6M7: 6-methyl-heptanoyl-ACPmalonyl-[acyl-carrier-protein] C-acyltransferase (decarboxylating) | 6-methyl-heptanoyl-ACP + H+ + Malonyl-[acyl-carrier protein] → 8-methyl-3-oxo-nonanoyl-ACP + acyl carrier protein + CO2 | cytoplasm | 2.3.1.41 | HMPREF1404_RS08860 and HMPREF1404_RS09445 | -
3OAR8M9: 8-methyl-3-oxo-nonanoyl-ACPNADP+ oxidoreductase | 8-methyl-3-oxo-nonanoyl-ACP + H+ + NADPH ⇌ 8-methyl-3-hydroxy-nonanoyl-ACP + NADP+ | cytoplasm | 1.1.1.100 | HMPREF1404_RS04755 or HMPREF1404_RS09435 | -
EAR8M9x: 8-methyl-trans-non-2-enoyl-ACPNAD+ oxidoreductase (A-specific) | 8-methyl-trans-non-2-enoyl-ACP + H+ + NADH → 8-methyl-nonanoyl-ACP + NAD+ | cytoplasm | 1.3.1.9 | HMPREF1404_RS08895 | -
3OAS8M9: 8-methyl-nonanoyl-ACPmalonyl-[acyl-carrier-protein] C-acyltransferase (decarboxylating) | 8-methyl-nonanoyl-ACP + H+ + Malonyl-[acyl-carrier protein] → 10-methyl-3-oxo-undecanoyl-ACP + acyl carrier protein + CO2 | cytoplasm | 2.3.1.41 | HMPREF1404_RS09445 and HMPREF1404_RS08860 | -
3OAR10M11: 10-methyl-3-oxo-undecanoyl-ACPNADP+ oxidoreductase | 10-methyl-3-oxo-undecanoyl-ACP + H+ + NADPH ⇌ 10-methyl-3-hydroxy-undecanoyl-ACP + NADP+ | cytoplasm | 1.1.1.100 | HMPREF1404_RS04755 or HMPREF1404_RS09435 | -
KAS14: beta-ketoacyl-ACP synthase | Acetyl-ACP + H+ + Malonyl-[acyl-carrier protein] → acyl carrier protein + Acetoacetyl-ACP + CO2 | cytoplasm | 2.3.1.41 | HMPREF1404_RS08860 and HMPREF1404_RS09445 | -
3OAR40: 3-oxoacyl-[acyl-carrier-protein] reductase (n-C4:0) | Acetoacetyl-ACP + H+ + NADPH ⇌ (3R)-3-Hydroxyacyl-[acyl-carrier protein] + NADP+ | cytoplasm | 1.1.1.100 | HMPREF1404_RS09435 or HMPREF1404_RS04755 or WP_001160858.1 | -
3HAD40: 3-hydroxyacyl-[acyl-carrier-protein] dehydratase (n-C4:0) | (3R)-3-Hydroxyacyl-[acyl-carrier protein] → But-2-enoyl-[acyl-carrier protein] + H2O | cytoplasm | 4.2.1.59 | - | -
EAR40x: enoyl-[acyl-carrier-protein] reductase (NADH) (n-C4:0) | But-2-enoyl-[acyl-carrier protein] + H+ + NADH → Butyryl-ACP (n-C4:0ACP) + NAD+ | cytoplasm | 1.3.1.9 | HMPREF1404_RS08895 | -
3OAS60: 3-oxoacyl-[acyl-carrier-protein] synthase (n-C6:0) | Butyryl-ACP (n-C4:0ACP) + H+ + Malonyl-[acyl-carrier protein] → 3-Oxohexanoyl-[acyl-carrier protein] + acyl carrier protein + CO2 | cytoplasm | 2.3.1.41 | HMPREF1404_RS09445 and HMPREF1404_RS08860 | -
3OAR60: 3-oxoacyl-[acyl-carrier-protein] reductase (n-C6:0) | 3-Oxohexanoyl-[acyl-carrier protein] + H+ + NADPH ⇌ (R)-3-Hydroxyhexanoyl-[acyl-carrier protein] + NADP+ | cytoplasm | 1.1.1.100 | HMPREF1404_RS04755 or HMPREF1404_RS09435 or WP_001160858.1 | -
3HAD60: 3-hydroxyacyl-[acyl-carrier-protein] dehydratase (n-C6:0) | (R)-3-Hydroxyhexanoyl-[acyl-carrier protein] → H2O + trans-Hex-2-enoyl-[acyl-carrier protein] | cytoplasm | 4.2.1.59 | - | -
EAR60x: enoyl-[acyl-carrier-protein] reductase (NADH) (n-C6:0) | H+ + NADH + trans-Hex-2-enoyl-[acyl-carrier protein] → Hexanoyl-ACP (n-C6:0ACP) + NAD+ | cytoplasm | 1.3.1.9 | HMPREF1404_RS08895 | -
3OAS80: 3-oxoacyl-[acyl-carrier-protein] synthase (n-C8:0) | H+ + Hexanoyl-ACP (n-C6:0ACP) + Malonyl-[acyl-carrier protein] → 3-Oxooctanoyl-[acyl-carrier protein] + acyl carrier protein + CO2 | cytoplasm | 2.3.1.41 | HMPREF1404_RS08860 and HMPREF1404_RS09445 | -
3OAR80: 3-oxoacyl-[acyl-carrier-protein] reductase (n-C8:0) | 3-Oxooctanoyl-[acyl-carrier protein] + H+ + NADPH ⇌ (R)-3-Hydroxyoctanoyl-[acyl-carrier protein] + NADP+ | cytoplasm | 1.1.1.100 | HMPREF1404_RS04755 or HMPREF1404_RS09435 or WP_001160858.1 | -
3HAD80: 3-hydroxyacyl-[acyl-carrier-protein] dehydratase (n-C8:0) | (R)-3-Hydroxyoctanoyl-[acyl-carrier protein] → H2O + trans-Oct-2-enoyl-[acyl-carrier protein] | cytoplasm | 4.2.1.59 | - | -
EAR80x: enoyl-[acyl-carrier-protein] reductase (NADH) (n-C8:0) | H+ + NADH + trans-Oct-2-enoyl-[acyl-carrier protein] → NAD+ + Octanoyl-ACP (n-C8:0ACP) | cytoplasm | 1.3.1.9 | HMPREF1404_RS08895 | -
3OAS100: 3-oxoacyl-[acyl-carrier-protein] synthase (n-C10:0) | H+ + Malonyl-[acyl-carrier protein] + Octanoyl-ACP (n-C8:0ACP) → 3-Oxodecanoyl-[acyl-carrier protein] + acyl carrier protein + CO2 | cytoplasm | 2.3.1.41 | HMPREF1404_RS08860 and HMPREF1404_RS09445 | -
3OAR100: 3-oxoacyl-[acyl-carrier-protein] reductase (n-C10:0) | 3-Oxodecanoyl-[acyl-carrier protein] + H+ + NADPH ⇌ (R)-3-Hydroxydecanoyl-[acyl-carrier protein] + NADP+ | cytoplasm | 1.1.1.100 | HMPREF1404_RS09435 or HMPREF1404_RS04755 or WP_001160858.1 | -
3HAD100: 3-hydroxyacyl-[acyl-carrier-protein] dehydratase (n-C10:0) | (R)-3-Hydroxydecanoyl-[acyl-carrier protein] → H2O + trans-Dec-2-enoyl-[acyl-carrier protein] | cytoplasm | 4.2.1.59 | - | -
EAR100x: enoyl-[acyl-carrier-protein] reductase (NADH) (n-C10:0) | H+ + NADH + trans-Dec-2-enoyl-[acyl-carrier protein] → Decanoyl-ACP (n-C10:0ACP) + NAD+ | cytoplasm | 1.3.1.9 | HMPREF1404_RS08895 | -
3OAS120: 3-oxoacyl-[acyl-carrier-protein] synthase (n-C12:0) | Decanoyl-ACP (n-C10:0ACP) + H+ + Malonyl-[acyl-carrier protein] → 3-Oxododecanoyl-[acyl-carrier protein] + acyl carrier protein + CO2 | cytoplasm | 2.3.1.41 | HMPREF1404_RS09445 and HMPREF1404_RS08860 | -
3OAR120: 3-oxoacyl-[acyl-carrier-protein] reductase (n-C12:0) | 3-Oxododecanoyl-[acyl-carrier protein] + H+ + NADPH ⇌ (R)-3-Hydroxydodecanoyl-[acyl-carrier protein] + NADP+ | cytoplasm | 1.1.1.100 | HMPREF1404_RS04755 or HMPREF1404_RS09435 or WP_001160858.1 | -
3HAD120: 3-hydroxyacyl-[acyl-carrier-protein] dehydratase (n-C12:0) | (R)-3-Hydroxydodecanoyl-[acyl-carrier protein] → H2O + trans-Dodec-2-enoyl-[acyl-carrier protein] | cytoplasm | 4.2.1.59 | - | -
EAR120x: enoyl-[acyl-carrier-protein] reductase (NADH) (n-C12:0) | H+ + NADH + trans-Dodec-2-enoyl-[acyl-carrier protein] → Dodecanoyl-ACP (n-C12:0ACP) + NAD+ | cytoplasm | 1.3.1.9 | HMPREF1404_RS08895 | -
3OAS140: 3-oxoacyl-[acyl-carrier-protein] synthase (n-C14:0) | Dodecanoyl-ACP (n-C12:0ACP) + H+ + Malonyl-[acyl-carrier protein] → 3-Oxotetradecanoyl-[acyl-carrier protein] + acyl carrier protein + CO2 | cytoplasm | 2.3.1.41 | HMPREF1404_RS09445 and HMPREF1404_RS08860 | -
3OAR140: 3-oxoacyl-[acyl-carrier-protein] reductase (n-C14:0) | 3-Oxotetradecanoyl-[acyl-carrier protein] + H+ + NADPH ⇌ (R)-3-Hydroxytetradecanoyl-[acyl-carrier protein] + NADP+ | cytoplasm | 1.1.1.100 | HMPREF1404_RS04755 or HMPREF1404_RS09435 or WP_001160858.1 | -
3HAD140: 3-hydroxyacyl-[acyl-carrier-protein] dehydratase (n-C14:0) | (R)-3-Hydroxytetradecanoyl-[acyl-carrier protein] → H2O + trans-Tetradec-2-enoyl-[acyl-carrier protein] | cytoplasm | 4.2.1.59 | - | -
EAR140x: enoyl-[acyl-carrier-protein] reductase (NADH) (n-C14:0) | H+ + NADH + trans-Tetradec-2-enoyl-[acyl-carrier protein] → Myristoyl-ACP (n-C14:0ACP) + NAD+ | cytoplasm | 1.3.1.9 | HMPREF1404_RS08895 | -
3OAS160: 3-oxoacyl-[acyl-carrier-protein] synthase (n-C16:0) | H+ + Malonyl-[acyl-carrier protein] + Myristoyl-ACP (n-C14:0ACP) → 3-Oxohexadecanoyl-[acyl-carrier protein] + acyl carrier protein + CO2 | cytoplasm | 2.3.1.41 | HMPREF1404_RS08860 and HMPREF1404_RS09445 | -
3OAR160: 3-oxoacyl-[acyl-carrier-protein] reductase (n-C16:0) | 3-Oxohexadecanoyl-[acyl-carrier protein] + H+ + NADPH ⇌ R-3-hydroxypalmitoyl-[acyl-carrier protein] + NADP+ | cytoplasm | 1.1.1.100 | HMPREF1404_RS09435 or HMPREF1404_RS04755 or WP_001160858.1 | -
3HAD160: 3-hydroxyacyl-[acyl-carrier-protein] dehydratase (n-C16:0) | R-3-hydroxypalmitoyl-[acyl-carrier protein] → H2O + trans-Hexadec-2-enoyl-[acyl-carrier protein] | cytoplasm | 4.2.1.59 | - | -
EAR160x: enoyl-[acyl-carrier-protein] reductase (NADH) (n-C16:0) | H+ + NADH + trans-Hexadec-2-enoyl-[acyl-carrier protein] → NAD+ + Palmitoyl-ACP (n-C16:0ACP) | cytoplasm | 1.3.1.9 | HMPREF1404_RS08895 | -
3OAS180: 3-oxoacyl-[acyl-carrier-protein] synthase (n-C18:0) | H+ + Malonyl-[acyl-carrier protein] + Palmitoyl-ACP (n-C16:0ACP) → 3-Oxooctadecanoyl-[acyl-carrier protein] + acyl carrier protein + CO2 | cytoplasm | 2.3.1.41 | HMPREF1404_RS08860 and HMPREF1404_RS09445 | -
3OAR180: 3-oxoacyl-[acyl-carrier-protein] reductase (n-C18:0) | 3-Oxooctadecanoyl-[acyl-carrier protein] + H+ + NADPH ⇌ (R)-3-Hydroxyoctadecanoyl-[acyl-carrier protein] + NADP+ | cytoplasm | 1.1.1.100 | HMPREF1404_RS04755 or HMPREF1404_RS09435 | -
3HAD180: 3-hydroxyacyl-[acyl-carrier-protein] dehydratase (n-C18:0) | (R)-3-Hydroxyoctadecanoyl-[acyl-carrier protein] → H2O + trans-octadec-2-enoyl-[acyl-carrier protein] | cytoplasm | 4.2.1.59 | - | -
EAR180x: enoyl-[acyl-carrier-protein] reductase (NADH) (n-C18:0) | H+ + NADH + trans-octadec-2-enoyl-[acyl-carrier protein] → NAD+ + Octadecanoyl-ACP (n-C18:0ACP) | cytoplasm | 1.3.1.9 | HMPREF1404_RS08895 | -
r1314: Fatty Acid Synthase Polyunsaturated Fatty Acid Biosynthesis | 3-Oxostearoyl-ACP + H+ + NADPH → 3-Hydroxystearoyl-ACP + NADP+ | cytoplasm | 2.3.1.85 | WP_001160858.1 | -